Galactose metabolism - Corynebacterium ulcerans 05146
KEGG pathway cuz00052
Organism: Corynebacterium ulcerans 05146 (Prokaryotes > Bacteria > Actinomycetota > Corynebacterium)
Projected from a reference pathway through KEGG orthologs, so not all of it need apply to this organism.
Only part of this genome's gene assignments is listed here.
Class: Metabolism > Carbohydrate metabolism

Galactose degradation, Leloir pathway, galactose => alpha-D-glucose-1P (module M00632, complete in this genome)
Step 1: D-Galactose <=> alpha-D-Galactose (R10619, EC 5.1.3.3). Catalysed by aldose 1-epimerase: yihR (Cul05146_0916).
Step 2: alpha-D-Galactose => alpha-D-Galactose 1-phosphate. ATP + alpha-D-Galactose <=> ADP + alpha-D-Galactose 1-phosphate (R01092, EC 2.7.1.6). Catalysed by galactokinase: galK (Cul05146_0920), Cul05146_1629.
Step 3: alpha-D-Galactose 1-phosphate + UDP-glucose <=> UDP-alpha-D-galactose + D-Glucose 1-phosphate. UDP-glucose + alpha-D-Galactose 1-phosphate <=> D-Glucose 1-phosphate + UDP-alpha-D-galactose (R00955, EC 2.7.7.12). Catalysed by UDPglucose--hexose-1-phosphate uridylyltransferase: galT (Cul05146_0919).
Step 4: UDP-alpha-D-galactose <=> UDP-glucose. UDP-glucose <=> UDP-alpha-D-galactose (R00291, EC 5.1.3.2). Catalysed by UDP-glucose 4-epimerase: galE (Cul05146_1359).

Further reactions
  UDP-alpha-D-galactose <=> UDP-alpha-D-galactofuranose (R00505, EC 5.4.99.9). Catalysed by UDP-galactopyranose mutase: glf (Cul05146_2172).
  D-Tagatose 6-phosphate <=> D-Tagatose 1,6-bisphosphate. D-Tagatose 6-phosphate + ATP <=> D-Tagatose 1,6-bisphosphate + ADP (R03236, EC 2.7.1.11). Catalysed by ATP-dependent phosphofructokinase / diphosphate-dependent phosphofructokinase: pfkA (Cul05146_0996).
  alpha-D-Glucose <=> alpha-D-Glucose 6-phosphate. ATP + alpha-D-Glucose <=> ADP + alpha-D-Glucose 6-phosphate (R01786, EC 2.7.1.2). Catalysed by glucokinase: glk (Cul05146_1577), nanK (Cul05146_2279).
  Sucrose => D-Glucose + D-Fructose. Sucrose + H2O <=> D-Fructose + D-Glucose (R00801, EC 3.2.1.20, 3.2.1.26). Catalysed by alpha-glucosidase: malL (Cul05146_0069); beta-fructofuranosidase: scrB (Cul05146_0895).
  Raffinose => Melibiose. Raffinose + H2O <=> Melibiose + D-Fructose (R02410, EC 3.2.1.26). Catalysed by beta-fructofuranosidase: scrB.
  Stachyose => D-Gal alpha 1->6D-Gal alpha 1->6D-Glucose. Stachyose + H2O <=> D-Gal alpha 1->6D-Gal alpha 1->6D-Glucose + D-Fructose (R03635, EC 3.2.1.26). Catalysed by beta-fructofuranosidase: scrB.
  D-Glucose 1-phosphate <=> UDP-glucose. UTP + D-Glucose 1-phosphate <=> Diphosphate + UDP-glucose (R00289, EC 2.7.7.9). Catalysed by UTP--glucose-1-phosphate uridylyltransferase: galU (Cul05146_0769).
  D-Glucose 1-phosphate <=> alpha-D-Glucose 6-phosphate (R00959, EC 5.4.2.2). Catalysed by phosphoglucomutase: pgm (Cul05146_1864).

Modules complete in this genome
  Galactose degradation, Leloir pathway, galactose => alpha-D-glucose-1P (M00632)
  UDP-Gal biosynthesis, Gal => UDP-Gal (M00554)
  UDP-Galf biosynthesis, UDP-Glc => UDP-Galf (M01004)
